One subsystem of Path2Models BMID000000140678, a genome-scale metabolic model of Brevibacillus brevis (strain 47 / JCM 6285 / NBRC 100599): 24 reactions and 46 genes.
The model assigns no subsystems; reactions are grouped by the KEGG pathway of their KEGG reaction, so a group may be only a fragment of its pathway. Arrows are two-way because the pipeline did not curate directions.

1. L-Phenylalanine:2-oxoglutarate aminotransferase, EC 2.6.1.1, 2.6.1.24, 2.6.1.42, 2.6.1.5, 2.6.1.57, 2.6.1.58, 2.6.1.60, 2.6.1.7, 2.6.1.9
   2-oxoglutarate + L-phenylalanine <-> keto-phenylpyruvate + L-glutamate  (intracellular)
   Genes: BBR47_24790 or MetaCyc_GHYS_3328_MONOMER
   KEGG R00694

2. Phenylpyruvate:oxygen oxidoreductase (hydroxylating,decarboxylating), EC 1.13.11.27
   CO(2) + (2-hydroxyphenyl)acetate <-> keto-phenylpyruvate + dioxygen  (intracellular)
   Genes: BBR47_43440 or MetaCyc_GHYS_4498_MONOMER
   KEGG R01372

3. Phenethylamine:oxygen oxidoreductase (deaminating), EC 1.4.3.21, 1.4.3.22, 1.4.3.4, 1.4.3.6
   H2O + dioxygen + phenylethylamine <-> NH4(+) + hydrogen peroxide + phenylacetaldehyde  (intracellular)
   Genes: BBR47_39680
   KEGG R02613

4. 2-phenylacetamide amidohydrolase, EC 3.5.1.4
   H(+) + H2O + 2-phenylacetamide <-> H(+) + NH4(+) + phenylacetate  (intracellular)
   Genes: BBR47_25460 or BBR47_50670 or BBR47_52900
   KEGG R02540

5. L-phenylalanine:NAD+ oxidoreductase (deaminating), EC 1.4.1.20, 1.4.1.9
   H2O + NAD(+) + L-phenylalanine <-> H(+) + NADH(2-) + NH4(+) + keto-phenylpyruvate  (intracellular)
   Genes: BBR47_24790
   KEGG R00688

6. (S)-3-hydroxyacyl-CoA:NAD+ oxidoreductase, EC 1.1.1.157, 1.1.1.35
   H(+) + NADH(2-) + 3-oxoadipyl-CoA(5-) <-> 3-hydroxyadipyl-CoA + NAD(+)  (intracellular)
   Genes: BBR47_11730 or BBR47_49990 or BBR47_50000 or BBR47_54980 or MetaCyc_GHYS_4802_MONOMER or MetaCyc_GHYS_5059_MONOMER
   KEGG R06941

7. (3S)-3-hydroxyacyl-CoA hydro-lyase, EC 4.2.1.17
   H2O + 2,3-didehydroadipoyl-CoA <-> 3-hydroxyadipyl-CoA  (intracellular)
   Genes: BBR47_50020
   KEGG R06942

8. acetaldehyde:NAD+ oxidoreductase (CoA-acetylating), EC 1.2.1.10
   H(+) + NADH(2-) + acetyl-CoA(4-) <-> CoA + acetaldehyde + NAD(+)  (intracellular)
   Genes: BBR47_29770 or MetaCyc_GHYS_2219_MONOMER or MetaCyc_GHYS_3148_MONOMER or MetaCyc_GHYS_4506_MONOMER or MetaCyc_GHYS_4717_MONOMER or MetaCyc_GHYS_5821_MONOMER or MetaCyc_GHYS_5926_MONOMER or MetaCyc_GHYS_3105_MONOMER
   KEGG R00228

9. 4-hydroxy-2-oxopentanoate pyruvate-lyase (acetaldehyde-forming), EC 4.1.3.39
   pyruvate + acetaldehyde <-> 4-hydroxy-2-oxopentanoate  (intracellular)
   Genes: BBR47_29780 or MetaCyc_GHYS_3106_MONOMER
   KEGG R00750

10. R02601, EC 4.2.1.-, 4.2.1.80
   H2O + 2-Hydroxy-2,4-pentadienoate <-> 4-hydroxy-2-oxopentanoate  (intracellular)
   Genes: MetaCyc_GHYS_3104_MONOMER
   KEGG R02601

11. Phenylethylalcohol:NAD+ oxidoreductase, EC 1.1.1.1, 1.1.1.90
   H(+) + NADH(2-) + phenylacetaldehyde <-> 2-phenylethanol + NAD(+)  (intracellular)
   Genes: MetaCyc_GHYS_1574_MONOMER or MetaCyc_GHYS_4811_MONOMER or MetaCyc_GHYS_4812_MONOMER
   KEGG R02611

12. L-Phenylalanine:oxygen oxidoreductase (deaminating), EC 1.4.3.2
   H2O + dioxygen + L-phenylalanine <-> NH4(+) + keto-phenylpyruvate + hydrogen peroxide  (intracellular)
   Genes: BBR47_24790
   KEGG R00689

13. D-Phenylalanine:2-oxoglutarate aminotransferase, EC 2.6.1.21
   2-oxoglutarate + D-phenylalanine zwitterion <-> keto-phenylpyruvate + D-glutamate  (intracellular)
   Genes: BBR47_23020
   KEGG R01582

14. L-phenylalanine:pyruvate aminotransferase, EC 2.6.1.58
   pyruvate + L-phenylalanine <-> keto-phenylpyruvate + L-alanine zwitterion  (intracellular)
   Genes: BBR47_24790
   KEGG R00692

15. Phenylacetate:CoA ligase, EC 6.2.1.-, 6.2.1.30
   diphosphate(3-) + AMP + phenylacetyl-CoA(4-) <-> CoA + ATP + phenylacetate  (intracellular)
   Genes: BBR47_16600 or BBR47_50030 or MetaCyc_GHYS_5163_MONOMER
   KEGG R02539

16. R09840, EC 3.1.2.-
   H2O + phenylacetyl-CoA(4-) <-> H(+) + CoA + phenylacetate  (intracellular)
   Genes: BBR47_50060
   KEGG R09840

17. L-Phenylalanine:oxygen 2-oxidoreductase (decarboxylating), EC 1.11.1.21, 1.11.1.7
   dioxygen + L-phenylalanine <-> CO(2) + 2-phenylacetamide  (intracellular)
   Genes: BBR47_28730
   KEGG R00698

18. phenylacetyl-CoA:oxygen oxidoreductase (1,2-epoxidizing), EC 1.14.13.149
   H2O + 2-(1,2-epoxy-1,2-dihydrophenyl)acetyl-CoA + NADP(+) <-> H(+) + dioxygen + phenylacetyl-CoA(4-) + NADPH  (intracellular)
   Genes: BBR47_49850 or BBR47_49860 or BBR47_49870 or BBR47_49880 or MetaCyc_GHYS_5148_MONOMER
   KEGG R09838

19. 2-(1,2-epoxy-1,2-dihydrophenyl)acetyl-CoA isomerase, EC 5.3.3.18
   oxepin-CoA <-> 2-(1,2-epoxy-1,2-dihydrophenyl)acetyl-CoA  (intracellular)
   Genes: BBR47_50010 or MetaCyc_GHYS_5161_MONOMER
   KEGG R09837

20. Succinyl-CoA:acetyl-CoA C-acyltransferase, EC 2.3.1.-, 2.3.1.16, 2.3.1.174
   CoA + 3-oxoadipyl-CoA(5-) <-> acetyl-CoA(4-) + succinyl-CoA(5-)  (intracellular)
   Genes: BBR47_49970 or BBR47_48980
   KEGG R00829

21. R09839
   CoA + 3-oxo-5,6-dehydrosuberyl-CoA <-> acetyl-CoA(4-) + 2,3-didehydroadipoyl-CoA  (intracellular)
   Genes: BBR47_49970 or BBR47_50010
   KEGG R09839

22. 2-oxepin-2(3H)-ylideneacetyl-CoA hydrolyase, EC 3.7.1.16
   H2O + oxepin-CoA <-> 3-oxo-5,6-dehydrosuberyl-CoA semialdehyde  (intracellular)
   KEGG R09836

23. 3-oxo-5,6-dehydrosuberyl-CoA semialdehyde:NADP+ oxidoreductase, EC 1.17.1.7
   H2O + 3-oxo-5,6-dehydrosuberyl-CoA semialdehyde + NADP(+) <-> 2 H(+) + 3-oxo-5,6-dehydrosuberyl-CoA + NADPH  (intracellular)
   KEGG R09820

24. L-Phenylalanine racemase (ATP-hydrolysing), EC 5.1.1.11
   H2O + ATP + L-phenylalanine <-> H(+) + diphosphate(3-) + AMP + D-phenylalanine zwitterion  (intracellular)
   Genes: MetaCyc_GHYS_2915_MONOMER or MetaCyc_GHYS_2916_MONOMER
   KEGG R00686

Genes: BBR47_29780, MetaCyc_GHYS_3106_MONOMER, BBR47_16600, BBR47_50030, MetaCyc_GHYS_5163_MONOMER, BBR47_39680, BBR47_43440, MetaCyc_GHYS_4498_MONOMER, BBR47_24790, MetaCyc_GHYS_3328_MONOMER, BBR47_23020, BBR47_25460, BBR47_50670, BBR47_52900, BBR47_28730, BBR47_49850, BBR47_49860, BBR47_49870, BBR47_49880, MetaCyc_GHYS_5148_MONOMER, BBR47_50010, MetaCyc_GHYS_5161_MONOMER, BBR47_49970, BBR47_50020, BBR47_11730, BBR47_49990, BBR47_50000, BBR47_54980, MetaCyc_GHYS_4802_MONOMER, MetaCyc_GHYS_5059_MONOMER, BBR47_48980, BBR47_50060, BBR47_29770, MetaCyc_GHYS_2219_MONOMER, MetaCyc_GHYS_3148_MONOMER, MetaCyc_GHYS_4506_MONOMER, MetaCyc_GHYS_4717_MONOMER, MetaCyc_GHYS_5821_MONOMER, MetaCyc_GHYS_5926_MONOMER, MetaCyc_GHYS_3105_MONOMER, MetaCyc_GHYS_2915_MONOMER, MetaCyc_GHYS_2916_MONOMER, MetaCyc_GHYS_1574_MONOMER, MetaCyc_GHYS_4811_MONOMER, MetaCyc_GHYS_4812_MONOMER, MetaCyc_GHYS_3104_MONOMER

Subsystem: Phenylalanine metabolism